Inositol phosphate metabolism in an organism or community that the file does not name
Subsystem of unknown_taxon_SEED_model (freiburgermsu/CommScores), a genome-scale metabolic model of an organism or community that the file does not name. It holds 5 reactions and 11 genes.
The model file names no subsystems; reactions are grouped by the subsystem or pathway that their identifiers have in BiGG, VMH, KEGG or MetaCyc, so a group may be only a fragment of its pathway.

- H2O + Inositol 1-phosphate → Phosphate + L-Inositol in the cytosol. 1D myo Inositol 1 phosphate phosphohydrolase (EC 3.1.3.25), encoded by PAl_S11_assembly.RAST.CDS.3811 or PAl_S11_assembly.RAST.CDS.3811_mRNA or PAl_S11_assembly.RAST.CDS.88 or PAl_S11_assembly.RAST.CDS.88_mRNA.
- ATP + 5-Dehydro-2-deoxy-D-gluconate → ADP + H+ + DKHP in the cytosol. ATP:5-dehydro-2-deoxy-D-gluconate 6-phosphotransferase (EC 2.7.1.92), encoded by PAl_S11_assembly.RAST.CDS.3872.
- 5-Deoxy glucuronic acid ⇌ DKH in the cytosol. 5 Deoxy glucuranate isomerase (EC 5.3.1.-), encoded by (PAl_S11_assembly.RAST.CDS.3876 or PAl_S11_assembly.RAST.CDS.3876_mRNA) or PAl_S11_assembly.RAST.CDS.3876.
- H2O + Inositol 4-phosphate → Phosphate + L-Inositol in the cytosol. 1D myo Inositol 4 phosphate phosphohydrolase (EC 3.1.3.25), encoded by PAl_S11_assembly.RAST.CDS.3811 or PAl_S11_assembly.RAST.CDS.3811_mRNA or PAl_S11_assembly.RAST.CDS.88 or PAl_S11_assembly.RAST.CDS.88_mRNA.
- 2-Inosose → H2O + DKDI in the cytosol. 2,4,6/3,5-Pentahydroxycyclohexanone hydro-lyase (EC 4.2.1.44), encoded by PAl_S11_assembly.RAST.CDS.1548 or PAl_S11_assembly.RAST.CDS.1548_mRNA or PAl_S11_assembly.RAST.CDS.3874 or PAl_S11_assembly.RAST.CDS.3874_mRNA.